# Cardiolipin Biosynthesis CL(i-12:0/a-17:0/a-25:0/a-21:0) (SMP0050185, PW051093)

Organism: Homo sapiens
Category: Disease

## Summary
Cardiolipin (CL) is an important component of the inner mitochondrial membrane where it constitutes about 20% of the total lipid composition. It is essential for the optimal function of numerous enzymes that are involved in mitochondrial energy metabolism. (Wikipedia) Cardiolipin biosynthesis occurs mainly in the mitochondria, but there also exists an alternative synthesis route for CDP-diacylglycerol that takes place in the endoplasmic reticulum. This second route may supplement this pathway. All membrane-localized enzymes are coloured dark green in the image. First, dihydroxyacetone phosphate (or glycerone phosphate) from glycolysis is used by the cytosolic enzyme glycerol-3-phosphate dehydrogenase [NAD(+)] to synthesize sn-glycerol 3-phosphate. Second, the mitochondrial outer membrane enzyme glycerol-3-phosphate acyltransferase esterifies an acyl-group to the sn-1 position of sn-glycerol 3-phosphate to form 1-acyl-sn-glycerol 3-phosphate (lysophosphatidic acid or LPA). Third, the enzyme 1-acyl-sn-glycerol-3-phosphate acyltransferase converts LPA into phosphatidic acid (PA or 1,2-diacyl-sn-glycerol 3-phosphate) by esterifying an acyl-group to the sn-2 position of the glycerol backbone. PA is then transferred to the inner mitochondrial membrane to continue cardiolipin synthesis. Fourth, magnesium-dependent phosphatidate cytidylyltransferase catalyzes the conversion of PA into CDP-diacylglycerol. Fifth, CDP-diacylglycerol--glycerol-3-phosphate 3-phosphatidyltransferase synthesizes phosphatidylglycerophosphate (PGP). Sixth, phosphatidylglycerophosphatase and protein-tyrosine phosphatase dephosphorylates PGP to form phosphatidylglycerol (PG). Last, cardiolipin synthase catalyzes the synthesis of cardiolipin by transferring a phosphatidyl group from a second CDP-diacylglycerol to PG. It requires a divalent metal cation cofactor. Newly synthesized cardiolipins undergo remodeling, a process carried out by the enzyme tafazzin. A mutated tafazzin gene disrupts this post-synthetic remodeling and causes Barth syndrome (BTHS), an X-linked human disease (PMID: 16973164). BTHS patients seem to lack acyl specificity and consequently, many potential cardiolipin species can exist (PMID: 16226238).

## Proteins
Phosphatidate cytidylyltransferase 2 (CDS2, O95674); Cardiolipin synthase (CRLS1, Q9UJA2); CDP-diacylglycerol--glycerol-3-phosphate 3-phosphatidyltransferase, mitochondrial (PGS1, Q32NB8); Glycerol-3-phosphate acyltransferase 1, mitochondrial (GPAM, Q9HCL2); Glycerol-3-phosphate dehydrogenase [NAD(+)], cytoplasmic (GPD1, P21695); Phosphatidylglycerophosphatase and protein-tyrosine phosphatase 1 (PTPMT1, Q8WUK0); 1-acyl-sn-glycerol-3-phosphate acyltransferase epsilon (AGPAT5, Q9NUQ2)

## Metabolites
Anteisoheptadecanoyl-CoA; CDP-DG(a-25:0/a-21:0); CDP-DG(i-12:0/a-17:0); CL(i-12:0/a-17:0/a-25:0/a-21:0); Coenzyme A; Cytidine monophosphate; Cytidine triphosphate; Dihydroxyacetone phosphate; Glycerol 3-phosphate; Hydrogen Ion; Isododecanoyl-CoA; LPA(i-12:0/0:0); NAD; NADH; PA(i-12:0/a-17:0); PG(i-12:0/a-17:0); PGP(i-12:0/a-17:0); Phosphate; Pyrophosphate; Water

## Steps
1. NADH + Dihydroxyacetone phosphate + Hydrogen Ion => NAD + Glycerol 3-phosphate; catalysed by Glycerol-3-phosphate dehydrogenase [NAD(+)], cytoplasmic (GPD1)
2. Isododecanoyl-CoA + Glycerol 3-phosphate => Coenzyme A + LPA(i-12:0/0:0); catalysed by Glycerol-3-phosphate acyltransferase 1, mitochondrial (GPAM)
3. LPA(i-12:0/0:0) + Anteisoheptadecanoyl-CoA => Coenzyme A + PA(i-12:0/a-17:0); catalysed by 1-acyl-sn-glycerol-3-phosphate acyltransferase epsilon (AGPAT5)
4. Cytidine triphosphate + PA(i-12:0/a-17:0) => CDP-DG(i-12:0/a-17:0) + Pyrophosphate; catalysed by Phosphatidate cytidylyltransferase 2 (CDS2); EC 2.7.7.41
5. CDP-DG(i-12:0/a-17:0) + Glycerol 3-phosphate => Cytidine monophosphate + PGP(i-12:0/a-17:0); catalysed by CDP-diacylglycerol--glycerol-3-phosphate 3-phosphatidyltransferase, mitochondrial (PGS1); EC 2.7.8.5
6. Water + PGP(i-12:0/a-17:0) => Phosphate + PG(i-12:0/a-17:0); catalysed by Phosphatidylglycerophosphatase and protein-tyrosine phosphatase 1 (PTPMT1)
7. PG(i-12:0/a-17:0) + CDP-DG(a-25:0/a-21:0) => Cytidine monophosphate + CL(i-12:0/a-17:0/a-25:0/a-21:0); catalysed by Cardiolipin synthase (CRLS1)

## Linked pathways
Glycolysis via Dihydroxyacetone phosphate

## References
PMID 16678169, PMID 21173190, PMID 22409430, PMID 18238778, PMID 16460752, PMID 24549054, PMID 7772607, PMID 14702039, PMID 17974005